# O-Antigen nucleotide sugar biosynthesis - Arthrobacter sp. Helios
KEGG pathway artl00541
Organism: Arthrobacter sp. Helios (Prokaryotes > Bacteria > Actinomycetota > Arthrobacter)
Projected from a reference pathway through KEGG orthologs, so not all of it need apply to this organism.
Only part of this genome's gene assignments is listed here.
Class: Metabolism > Glycan biosynthesis and metabolism

## dTDP-L-Rha biosynthesis, Glc-1P => dTDP-L-Rha (module M00793, complete in this genome)
(1) D-Glucose 1-phosphate => dTDP-glucose. dTTP + D-Glucose 1-phosphate <=> Diphosphate + dTDP-glucose (R02328, EC 2.7.7.24). Catalysed by glucose-1-phosphate thymidylyltransferase: rfbA (ArtHe_09320).
(2) dTDP-glucose => dTDP-4-oxo-6-deoxy-D-glucose. dTDP-glucose <=> dTDP-4-oxo-6-deoxy-D-glucose + H2O (R06513, EC 4.2.1.46). Catalysed by dTDP-glucose 4,6-dehydratase: rfbB (ArtHe_09325).
(3) dTDP-4-oxo-6-deoxy-D-glucose => dTDP-4-dehydro-beta-L-rhamnose. Reaction R06514.
(4) dTDP-4-dehydro-beta-L-rhamnose => dTDP-L-rhamnose. Reaction R02777.

## Further reactions
  UDP-N-acetyl-alpha-D-glucosamine <=> UDP-N-acetyl-D-mannosamine (R00420, EC 5.1.3.14). Catalysed by UDP-N-acetylglucosamine 2-epimerase (non-hydrolysing): wecB (ArtHe_08345).
  D-Glucose 1-phosphate <=> UDP-glucose. UTP + D-Glucose 1-phosphate <=> Diphosphate + UDP-glucose (R00289, EC 2.7.7.9). Catalysed by UTP--glucose-1-phosphate uridylyltransferase: galU (ArtHe_10130).
  N-Acetyl-alpha-D-glucosamine 1-phosphate => UDP-N-acetyl-alpha-D-glucosamine. UTP + N-Acetyl-alpha-D-glucosamine 1-phosphate <=> Diphosphate + UDP-N-acetyl-alpha-D-glucosamine (R00416, EC 2.7.7.23). Catalysed by bifunctional UDP-N-acetylglucosamine pyrophosphorylase / glucosamine-1-phosphate N-acetyltransferase: glmU (ArtHe_02540).

## Modules complete in this genome
  dTDP-L-Rha biosynthesis, Glc-1P => dTDP-L-Rha (M00793)
  UDP-ManNAcA biosynthesis, UDP-GlcNAc => UDP-ManNAcA (M01014)
